Bile acid biosynthesis in an organism that the file does not name (part 2 of 3)
Subsystem of ecMouseGEM_batch (ecModels, model), a genome-scale metabolic model of an organism that the file does not name. It holds 534 reactions and 90 genes.

206. 3-dehydrocholic acid formation (No1)
   cholate + H+ + NADPH + O2 + 0.00010808 prot_Q64464 => 2 H2O + NADP+ + 3-Dehydrocholic acid; 3oxo-7alpha,12alpha-Dihydroxy-5beta-cholan-24-oic acid  (cytosol)
   Genes: Cyp3a13

207. UDP-Glucuronosyltransferase (UGT) cytosolic (cholic acid) (No1)
   cholate + UDP-glucuronate + 0.0034722 prot_Q80X89 => UDP + Cholic acid-24glucuronide, CA-24G  (cytosol)
   Genes: Ugt2a1

208. (arm)
   3alpha,7alpha-dihydroxy-5beta-cholestanate + ATP + CoA => pmet_MA-R01699  (endoplasmic reticulum)
   Genes: Slc27a2 or Slc27a5

209. (No1)
   4.6296e-05 prot_O35488 [cytosol] + pmet_MA-R01699 [endoplasmic reticulum] => 25(R)DHCA-CoA [endoplasmic reticulum] + AMP [endoplasmic reticulum] + PPi [endoplasmic reticulum]
   Genes: Slc27a2

210. Alpha-Methylacyl Coenzyme A Racemase (Reductase) (No1)
   25(R)DHCA-CoA [endoplasmic reticulum] + 0.5 O2 [endoplasmic reticulum] + 4.5612e-06 prot_O09174 [cytosol] => H2O [endoplasmic reticulum] + 3alpha,7alpha-dihydroxy-5beta-cholest-24-enoyl-CoA [endoplasmic reticulum]
   Genes: Amacr

211. (No2)
   4.6296e-05 prot_Q4LDG0 [cytosol] + pmet_MA-R01699 [endoplasmic reticulum] => 25(R)DHCA-CoA [endoplasmic reticulum] + AMP [endoplasmic reticulum] + PPi [endoplasmic reticulum]
   Genes: Slc27a5

212. (arm)
   3alpha,7alpha-dihydroxy-5beta-cholestanate + ATP + CoA => pmet_MA-R01700  (peroxisome)
   Genes: Slc27a2 or Slc27a5

213. (No1)
   4.6296e-05 prot_O35488 [cytosol] + pmet_MA-R01700 [peroxisome] => 25(R)DHCA-CoA [peroxisome] + AMP [peroxisome] + PPi [peroxisome]
   Genes: Slc27a2

214. (No1)
   25(R)DHCA-CoA [peroxisome] + 4.5612e-06 prot_O09174 [cytosol] => 25(S)DHCA-CoA [peroxisome]
   Genes: Amacr

215. (No1)
   25(S)DHCA-CoA [peroxisome] + O2 [peroxisome] + 0.00095785 prot_Q9QXD1 [cytosol] => 3alpha,7alpha-dihydroxy-5beta-cholest-24-enoyl-CoA [peroxisome] + H2O2 [peroxisome]
   Genes: Acox2

216. (arm)
   3alpha,7alpha-dihydroxy-5beta-cholest-24-enoyl-CoA + H2O => pmet_MA-R01706  (peroxisome)
   Genes: (Acaa1a and Ehhadh and Hsd17b4) or (Acaa1b and Ehhadh and Hsd17b4)

217. (No1)
   4.9017e-08 prot_Q9DBM2 [cytosol] + 4.9017e-08 prot_P51660 [cytosol] + 4.9017e-08 prot_Q921H8 [cytosol] + pmet_MA-R01706 [peroxisome] => (24R,25R)3alpha,7alpha,24-trihydroxy-5beta-cholestanoyl-CoA [peroxisome]
   Genes: Acaa1a and Ehhadh and Hsd17b4

218. (arm)
   (24R,25R)3alpha,7alpha,24-trihydroxy-5beta-cholestanoyl-CoA + NAD+ => pmet_MA-R01708  (peroxisome)
   Genes: (Acaa1a and Ehhadh and Hsd17b4) or (Acaa1b and Ehhadh and Hsd17b4)

219. (No1)
   1.5288e-07 prot_Q9DBM2 [cytosol] + 1.5288e-07 prot_P51660 [cytosol] + 1.5288e-07 prot_Q921H8 [cytosol] + pmet_MA-R01708 [peroxisome] => 3alpha,7alpha-dihydroxy-24-oxo-5beta-cholestanoyl coa [peroxisome] + H+ [peroxisome] + NADH [peroxisome]
   Genes: Acaa1a and Ehhadh and Hsd17b4

220. (arm)
   3alpha,7alpha-dihydroxy-24-oxo-5beta-cholestanoyl coa + CoA => pmet_MA-R01710  (peroxisome)
   Genes: Acaa1a or Acaa1b or Myo5b or Scp2

221. (No1)
   1.8769e-05 prot_Q921H8 [cytosol] + pmet_MA-R01710 [peroxisome] => chenodeoxycholoyl-CoA [peroxisome] + propanoyl-CoA [peroxisome]
   Genes: Acaa1a

222. (arm)
   chenodeoxycholoyl-CoA + H2O => pmet_MA-R01716  (peroxisome)
   Genes: Acot1 or Acot2 or Acot3 or Acot4 or Acot6 or Acot7 or Baat

223. (No1)
   6.1728e-07 prot_O55137 [cytosol] + pmet_MA-R01716 [peroxisome] => chenodiol [peroxisome] + CoA [peroxisome] + H+ [peroxisome]
   Genes: Acot1

224. (No2)
   6.1728e-07 prot_Q9QYR9 [cytosol] + pmet_MA-R01716 [peroxisome] => chenodiol [peroxisome] + CoA [peroxisome] + H+ [peroxisome]
   Genes: Acot2

225. (No3)
   6.1728e-07 prot_Q9QYR7 [cytosol] + pmet_MA-R01716 [peroxisome] => chenodiol [peroxisome] + CoA [peroxisome] + H+ [peroxisome]
   Genes: Acot3

226. (No4)
   6.1728e-07 prot_Q8BWN8 [cytosol] + pmet_MA-R01716 [peroxisome] => chenodiol [peroxisome] + CoA [peroxisome] + H+ [peroxisome]
   Genes: Acot4

227. (No5)
   6.1728e-07 prot_Q32Q92 [cytosol] + pmet_MA-R01716 [peroxisome] => chenodiol [peroxisome] + CoA [peroxisome] + H+ [peroxisome]
   Genes: Acot6

228. (No6)
   6.1728e-07 prot_Q91V12 [cytosol] + pmet_MA-R01716 [peroxisome] => chenodiol [peroxisome] + CoA [peroxisome] + H+ [peroxisome]
   Genes: Acot7

229. (No7)
   6.1728e-07 prot_Q91X34 [cytosol] + pmet_MA-R01716 [peroxisome] => chenodiol [peroxisome] + CoA [peroxisome] + H+ [peroxisome]
   Genes: Baat

230. (No1)
   chenodeoxycholoyl-CoA [peroxisome] + taurine [peroxisome] + 6.1728e-07 prot_Q91X34 [cytosol] => CoA [peroxisome] + taurochenodeoxycholate [peroxisome]
   Genes: Baat

231. Bile Acid Coenzyme A: Amino Acid N-Acyltransferase (No1)
   chenodeoxycholoyl-CoA [peroxisome] + glycine [peroxisome] + 8.6806e-05 prot_Q91X34 [cytosol] => CoA [peroxisome] + glycochenodeoxycholate [peroxisome]
   Genes: Baat

232. (No2)
   1.8769e-05 prot_Q8VCH0 [cytosol] + pmet_MA-R01710 [peroxisome] => chenodeoxycholoyl-CoA [peroxisome] + propanoyl-CoA [peroxisome]
   Genes: Acaa1b

233. (No3)
   1.8769e-05 prot_P21271 [cytosol] + pmet_MA-R01710 [peroxisome] => chenodeoxycholoyl-CoA [peroxisome] + propanoyl-CoA [peroxisome]
   Genes: Myo5b

234. (No4)
   1.8769e-05 prot_P32020 [cytosol] + pmet_MA-R01710 [peroxisome] => chenodeoxycholoyl-CoA [peroxisome] + propanoyl-CoA [peroxisome]
   Genes: Scp2

235. (No2)
   1.5288e-07 prot_Q9DBM2 [cytosol] + 1.5288e-07 prot_P51660 [cytosol] + 1.5288e-07 prot_Q8VCH0 [cytosol] + pmet_MA-R01708 [peroxisome] => 3alpha,7alpha-dihydroxy-24-oxo-5beta-cholestanoyl coa [peroxisome] + H+ [peroxisome] + NADH [peroxisome]
   Genes: Acaa1b and Ehhadh and Hsd17b4

236. Hydroxysteroid (17-Beta) Dehydrogenase 4 (No1)
   (24R,25R)3alpha,7alpha,24-trihydroxy-5beta-cholestanoyl-CoA [peroxisome] + 2 H+ [peroxisome] + 2 NADPH [peroxisome] + O2 [peroxisome] + 1.4172e-06 prot_P51660 [cytosol] => 3alpha,7alpha-dihydroxy-5beta-cholest-24-enoyl-CoA [peroxisome] + 3 H2O [peroxisome] + 2 NADP+ [peroxisome]
   Genes: Hsd17b4

237. Acyl-Coenzyme A Oxidase 2, Branched Chain (No1)
   3alpha,7alpha-dihydroxy-5beta-cholest-24-enoyl-CoA [peroxisome] + FADH2 [peroxisome] + 0.5 O2 [peroxisome] + 0.00095785 prot_Q9QXD1 [cytosol] => (24R,25R)3alpha,7alpha,24-trihydroxy-5beta-cholestanoyl-CoA [peroxisome] + FAD [peroxisome]
   Genes: Acox2

238. Peroxisomal Thiolase 2 (No1)
   7 3alpha,7alpha-dihydroxy-5beta-cholest-24-enoyl-CoA [peroxisome] + 3 CO2 [peroxisome] + 8 CoA [peroxisome] + 2 H2O [peroxisome] + 1.8769e-05 prot_P32020 [cytosol] => 8 propanoyl-CoA [peroxisome] + 7 Chenodeoxyglycocholoyl Coenzyme A [peroxisome]
   Genes: Scp2

239. Bile Acid Coenzyme A: Amino Acid N-Acyltransferase (No1)
   glycine [peroxisome] + Chenodeoxyglycocholoyl Coenzyme A [peroxisome] + 8.6806e-05 prot_Q91X34 [cytosol] => CoA [peroxisome] + glycochenodeoxycholate [peroxisome]
   Genes: Baat

240. (No2)
   4.9017e-08 prot_Q9DBM2 [cytosol] + 4.9017e-08 prot_P51660 [cytosol] + 4.9017e-08 prot_Q8VCH0 [cytosol] + pmet_MA-R01706 [peroxisome] => (24R,25R)3alpha,7alpha,24-trihydroxy-5beta-cholestanoyl-CoA [peroxisome]
   Genes: Acaa1b and Ehhadh and Hsd17b4

241. (reversible) (No1)
   25(S)DHCA-CoA [peroxisome] + 4.5612e-06 prot_O09174 [cytosol] => 25(R)DHCA-CoA [peroxisome]
   Genes: Amacr

242. Alpha-Methylacyl Coenzyme A Racemase (Reductase) (No1)
   25(R)DHCA-CoA [peroxisome] + 0.5 O2 [peroxisome] + 4.5612e-06 prot_O09174 [cytosol] => 3alpha,7alpha-dihydroxy-5beta-cholest-24-enoyl-CoA [peroxisome] + H2O [peroxisome]
   Genes: Amacr

243. Propionyl Coenzyme A C2-Trimethyltridecanoyltransferase (No1)
   25(R)DHCA-CoA [peroxisome] + CoA [peroxisome] + O2 [peroxisome] + 1.8769e-05 prot_P32020 [cytosol] => chenodeoxycholoyl-CoA [peroxisome] + H2O [peroxisome] + propanoyl-CoA [peroxisome]
   Genes: Scp2

244. (No2)
   4.6296e-05 prot_Q4LDG0 [cytosol] + pmet_MA-R01700 [peroxisome] => 25(R)DHCA-CoA [peroxisome] + AMP [peroxisome] + PPi [peroxisome]
   Genes: Slc27a5

245. (No1)
   cholesterol + H+ + NADPH + O2 + 0.0025253 prot_Q9WVK8 => 24-hydroxycholesterol + H2O + NADP+  (cytosol)
   Genes: Cyp46a1

246. (No1)
   24-hydroxycholesterol + H+ + NADPH + O2 + 0.00010808 prot_Q9JKJ9 => cholest-5-ene-3beta,7alpha,24(S)-triol + H2O + NADP+  (cytosol)
   Genes: Cyp39a1

247. (No1)
   cholest-5-ene-3beta,7alpha,24(S)-triol + NAD+ + 5.0505e-06 prot_Q9EQC1 => 4-cholesten-7alpha,24(S)-diol-3-one + H+ + NADH  (cytosol)
   Genes: Hsd3b7

248. (No1)
   4-cholesten-7alpha,24(S)-diol-3-one + H+ + NADPH + O2 + 1.177e-05 prot_O88962 => 4-cholesten-7alpha,12alpha,24(S)-triol-3-one + H2O + NADP+  (cytosol)
   Genes: Cyp8b1

249. (No1)
   4-cholesten-7alpha,12alpha,24(S)-triol-3-one + H+ + NADPH + 0.00015432 prot_Q8VCX1 => 5beta-cholestan-7alpha,12alpha,24(S)-triol-3-one + NADP+  (cytosol)
   Genes: Akr1d1

250. MA-R01742, EC 1.1.1.50
   5beta-cholestan-7alpha,12alpha,24(S)-triol-3-one + H+ + NADPH => 5beta-cholestan-3alpha,7alpha,12alpha,24(S)-tetrol + NADP+  (cytosol)
   Genes: Akr1c20

251. (No1)
   4-cholesten-7alpha,24(S)-diol-3-one + H+ + NADPH + 0.00015432 prot_Q8VCX1 => 5beta-cholestan-7alpha,24(S)-diol-3-one + NADP+  (cytosol)
   Genes: Akr1d1

252. MA-R01743, EC 1.1.1.50
   5beta-cholestan-7alpha,24(S)-diol-3-one + H+ + NADPH => 5beta-cholestan-3alpha,7alpha,24(S)-triol + NADP+  (cytosol)
   Genes: Akr1c20

253. (No1)
   5beta-cholestan-3alpha,7alpha,12alpha,24(S)-tetrol [mitochondria] + H+ [mitochondria] + NADPH [mitochondria] + O2 [mitochondria] + 0.00046296 prot_Q9DBG1 [cytosol] => 5beta-cholestan-3alpha,7alpha,12alpha,24(S),27-pentol [mitochondria] + H2O [mitochondria] + NADP+ [mitochondria]
   Genes: Cyp27a1

254. (No1)
   5beta-cholestan-3alpha,7alpha,12alpha,24(S),27-pentol [mitochondria] + H+ [mitochondria] + NADPH [mitochondria] + O2 [mitochondria] + 0.00046296 prot_Q9DBG1 [cytosol] => 3alpha,7alpha,12alpha,24(S)-tetrahydroxy-5beta-cholestan-27-al [mitochondria] + 2 H2O [mitochondria] + NADP+ [mitochondria]
   Genes: Cyp27a1

255. (No1)
   3alpha,7alpha,12alpha,24(S)-tetrahydroxy-5beta-cholestan-27-al [mitochondria] + NADPH [mitochondria] + O2 [mitochondria] + 0.00046296 prot_Q9DBG1 [cytosol] => H2O [mitochondria] + NADP+ [mitochondria] + tetraHCA [mitochondria]
   Genes: Cyp27a1

256. (No1)
   5beta-cholestan-3alpha,7alpha,24(S)-triol [mitochondria] + H+ [mitochondria] + NADPH [mitochondria] + O2 [mitochondria] + 0.00046296 prot_Q9DBG1 [cytosol] => 5beta-cholestan-3alpha,7alpha,24(S),27-tetrol [mitochondria] + H2O [mitochondria] + NADP+ [mitochondria]
   Genes: Cyp27a1

257. (No1)
   5beta-cholestan-3alpha,7alpha,24(S),27-tetrol [mitochondria] + H+ [mitochondria] + NADPH [mitochondria] + O2 [mitochondria] + 0.00046296 prot_Q9DBG1 [cytosol] => 3alpha,7alpha,24(S)-trihydroxy-5beta-cholestan-27-al [mitochondria] + 2 H2O [mitochondria] + NADP+ [mitochondria]
   Genes: Cyp27a1

258. (No1)
   3alpha,7alpha,24(S)-trihydroxy-5beta-cholestan-27-al [mitochondria] + NADPH [mitochondria] + O2 [mitochondria] + 0.00046296 prot_Q9DBG1 [cytosol] => 3,7,24THCA [mitochondria] + H2O [mitochondria] + NADP+ [mitochondria]
   Genes: Cyp27a1

259. (arm)
   ATP + CoA + tetraHCA => pmet_MA-R01754  (cytosol)
   Genes: Slc27a2 or Slc27a5

260. (No1)
   4.6296e-05 prot_O35488 + pmet_MA-R01754 => 25(R)TetraHCA-CoA + AMP + PPi  (cytosol)
   Genes: Slc27a2

261. (No2)
   4.6296e-05 prot_Q4LDG0 + pmet_MA-R01754 => 25(R)TetraHCA-CoA + AMP + PPi  (cytosol)
   Genes: Slc27a5

262. (arm)
   3,7,24THCA + ATP + CoA => pmet_MA-R01756  (cytosol)
   Genes: Slc27a2 or Slc27a5

263. (No1)
   4.6296e-05 prot_O35488 + pmet_MA-R01756 => 3,7,24THCA-CoA + AMP + PPi  (cytosol)
   Genes: Slc27a2

264. (No2)
   4.6296e-05 prot_Q4LDG0 + pmet_MA-R01756 => 3,7,24THCA-CoA + AMP + PPi  (cytosol)
   Genes: Slc27a5

265. (No1)
   25(R)TetraHCA-CoA [peroxisome] + 4.5612e-06 prot_O09174 [cytosol] => (24R,25R)3alpha,7alpha,12alpha,24-tetrahydroxy-5beta-cholestanoyl-CoA [peroxisome]
   Genes: Amacr

266. (No1)
   3,7,24THCA-CoA [peroxisome] + 4.5612e-06 prot_O09174 [cytosol] => (24R,25R)3alpha,7alpha,24-trihydroxy-5beta-cholestanoyl-CoA [peroxisome]
   Genes: Amacr

267. (No1)
   cholesterol [mitochondria] + H+ [mitochondria] + NADPH [mitochondria] + O2 [mitochondria] + 0.023742 prot_Q9DBG1 [cytosol] => 27-hydroxycholesterol [mitochondria] + H2O [mitochondria] + NADP+ [mitochondria]
   Genes: Cyp27a1

268. (No1)
   27-hydroxycholesterol + H+ + NADPH + O2 + 0.0084175 prot_Q60991 => cholest-5-ene-3beta,7alpha,27-triol + H2O + NADP+  (cytosol)
   Genes: Cyp7b1

269. RE2632C, EC 2.1.1.13
   cholest-5-ene-3beta,7alpha,27-triol + H+ + 2 NADPH + 2 O2 => 3 H2O + 2 NADP+ + 3beta,7alpha-dihydroxy-5-cholestenoate  (cytosol)

270. RE1829C
   NADP+ + 3beta,7alpha-dihydroxy-5-cholestenoate => H+ + NADPH + 7alpha-hydroxy-3-oxo-4-cholestenoic acid  (cytosol)

271. RE1829C (reversible)
   H+ + NADPH + 7alpha-hydroxy-3-oxo-4-cholestenoic acid => NADP+ + 3beta,7alpha-dihydroxy-5-cholestenoate  (cytosol)

272. (No1)
   cholest-5-ene-3beta,7alpha,27-triol + NAD+ + 5.0505e-06 prot_Q9EQC1 => 4-cholesten-7alpha,27-diol-3-one + H+ + NADH  (cytosol)
   Genes: Hsd3b7

273. (No1)
   4-cholesten-7alpha,27-diol-3-one + H+ + NADPH + O2 + 1.177e-05 prot_O88962 => 4-cholesten-7alpha,12alpha,27-triol-3-one + H2O + NADP+  (cytosol)
   Genes: Cyp8b1

274. (No1)
   4-cholesten-7alpha,12alpha,27-triol-3-one + H+ + NADPH + 0.00015432 prot_Q8VCX1 => 5beta-cholestan-7alpha,12alpha,27-triol-3-one + NADP+  (cytosol)
   Genes: Akr1d1

275. MA-R01770, EC 1.1.1.50
   5beta-cholestan-7alpha,12alpha,27-triol-3-one + H+ + NADPH => 5beta-cholestane-3alpha,7alpha,12alpha,26-tetrol + NADP+  (cytosol)
   Genes: Akr1c20

276. (No1)
   4-cholesten-7alpha,27-diol-3-one + H+ + NADPH + 0.00015432 prot_Q8VCX1 => 5beta-cholestan-7alpha,27-diol-3-one + NADP+  (cytosol)
   Genes: Akr1d1

277. MA-R01771, EC 1.1.1.50
   5beta-cholestan-7alpha,27-diol-3-one + H+ + NADPH => 5beta-cholestane-3alpha,7alpha,26-triol + NADP+  (cytosol)
   Genes: Akr1c20

278. (reversible) (arm)
   5beta-cholestane-3alpha,7alpha,26-triol + NAD+ => pmet_MA-R01684_REV  (cytosol)
   Genes: Adh1 or Adh4 or Adh5 or Adh6b or Adh7 or Adhfe1

279. (reversible) (No1)
   0.00038742 prot_P00329 + pmet_MA-R01684_REV => 3alpha,7alpha-dihydroxy-5beta-cholestan-26-al + H+ + NADH  (cytosol)
   Genes: Adh1

280. RE1807C, EC 5.3.3.8
   3alpha,7alpha-dihydroxy-5beta-cholestan-26-al + H2O + NADP+ => 3alpha,7alpha-dihydroxy-5beta-cholestanate + 2 H+ + NADPH  (cytosol)

281. RE1807C (reversible), EC 5.3.3.8
   3alpha,7alpha-dihydroxy-5beta-cholestanate + 2 H+ + NADPH => 3alpha,7alpha-dihydroxy-5beta-cholestan-26-al + H2O + NADP+  (cytosol)

282. RE1804C (reversible), EC 1.5.3.11
   3alpha,7alpha-dihydroxy-5beta-cholestan-26-al + H+ + NADH => NAD+ + 5beta-cholestane-3alpha,7alpha,27-triol  (cytosol)

283. RE1804C, EC 1.5.3.11
   NAD+ + 5beta-cholestane-3alpha,7alpha,27-triol => 3alpha,7alpha-dihydroxy-5beta-cholestan-26-al + H+ + NADH  (cytosol)

284. (arm)
   3alpha,7alpha-dihydroxy-5beta-cholestan-26-al + H+ + NADH => pmet_MA-R01684  (cytosol)
   Genes: Adh1 or Adh4 or Adh5 or Adh6b or Adh7 or Adhfe1

285. (No1)
   1.292e-06 prot_P00329 + pmet_MA-R01684 => 5beta-cholestane-3alpha,7alpha,26-triol + NAD+  (cytosol)
   Genes: Adh1

286. (No2)
   0.013889 prot_Q9QYY9 + pmet_MA-R01684 => 5beta-cholestane-3alpha,7alpha,26-triol + NAD+  (cytosol)
   Genes: Adh4

287. (No3)
   8.0515e-06 prot_P28474 + pmet_MA-R01684 => 5beta-cholestane-3alpha,7alpha,26-triol + NAD+  (cytosol)
   Genes: Adh5

288. (No4)
   1.292e-06 prot_Q64437 + pmet_MA-R01684 => 5beta-cholestane-3alpha,7alpha,26-triol + NAD+  (cytosol)
   Genes: Adh7

289. (No5)
   6.7751e-06 prot_Q8R0N6 + pmet_MA-R01684 => 5beta-cholestane-3alpha,7alpha,26-triol + NAD+  (cytosol)
   Genes: Adhfe1

290. (arm)
   3alpha,7alpha-dihydroxy-5beta-cholestan-26-al + H2O + NAD+ => pmet_MA-R01692  (cytosol)
   Genes: Aldh1b1 or Aldh2 or Aldh3a2 or Aldh7a1 or Aldh9a1

291. (No1)
   7.9365e-05 prot_Q9CZS1 + pmet_MA-R01692 => 3alpha,7alpha-dihydroxy-5beta-cholestanate + 2 H+ + NADH  (cytosol)
   Genes: Aldh1b1

292. (arm)
   3alpha,7alpha-dihydroxy-5beta-cholestanate + ATP + CoA => pmet_MA-R01697  (cytosol)
   Genes: Slc27a2 or Slc27a5

293. (No1)
   4.6296e-05 prot_O35488 + pmet_MA-R01697 => 25(R)DHCA-CoA + AMP + PPi  (cytosol)
   Genes: Slc27a2

294. Propionyl Coenzyme A C2-Trimethyltridecanoyltransferase, EC 2.3.1.154
   25(R)DHCA-CoA + CoA + O2 => chenodeoxycholoyl-CoA + H2O + propanoyl-CoA  (cytosol)

295. (No2)
   4.6296e-05 prot_Q4LDG0 + pmet_MA-R01697 => 25(R)DHCA-CoA + AMP + PPi  (cytosol)
   Genes: Slc27a5

296. (reversible) (arm)
   3alpha,7alpha-dihydroxy-5beta-cholestanate + 2 H+ + NADH => pmet_MA-R01692_REV  (cytosol)
   Genes: Aldh1b1 or Aldh2 or Aldh3a2 or Aldh7a1 or Aldh9a1

297. (reversible) (No1)
   4.1152e-06 prot_Q9CZS1 + pmet_MA-R01692_REV => 3alpha,7alpha-dihydroxy-5beta-cholestan-26-al + H2O + NAD+  (cytosol)
   Genes: Aldh1b1

298. (reversible) (No2)
   4.1152e-06 prot_P47738 + pmet_MA-R01692_REV => 3alpha,7alpha-dihydroxy-5beta-cholestan-26-al + H2O + NAD+  (cytosol)
   Genes: Aldh2

299. (reversible) (No3)
   4.1152e-06 prot_P47740 + pmet_MA-R01692_REV => 3alpha,7alpha-dihydroxy-5beta-cholestan-26-al + H2O + NAD+  (cytosol)
   Genes: Aldh3a2

300. (reversible) (No4)
   4.1152e-06 prot_Q9DBF1 + pmet_MA-R01692_REV => 3alpha,7alpha-dihydroxy-5beta-cholestan-26-al + H2O + NAD+  (cytosol)
   Genes: Aldh7a1

301. (reversible) (No5)
   4.1152e-06 prot_Q9JLJ2 + pmet_MA-R01692_REV => 3alpha,7alpha-dihydroxy-5beta-cholestan-26-al + H2O + NAD+  (cytosol)
   Genes: Aldh9a1

302. (No2)
   7.9365e-05 prot_P47738 + pmet_MA-R01692 => 3alpha,7alpha-dihydroxy-5beta-cholestanate + 2 H+ + NADH  (cytosol)
   Genes: Aldh2

303. (No3)
   7.9365e-05 prot_P47740 + pmet_MA-R01692 => 3alpha,7alpha-dihydroxy-5beta-cholestanate + 2 H+ + NADH  (cytosol)
   Genes: Aldh3a2

304. (No4)
   7.9365e-05 prot_Q9DBF1 + pmet_MA-R01692 => 3alpha,7alpha-dihydroxy-5beta-cholestanate + 2 H+ + NADH  (cytosol)
   Genes: Aldh7a1

305. (No5)
   7.9365e-05 prot_Q9JLJ2 + pmet_MA-R01692 => 3alpha,7alpha-dihydroxy-5beta-cholestanate + 2 H+ + NADH  (cytosol)
   Genes: Aldh9a1

306. (reversible) (No2)
   0.013889 prot_Q9QYY9 + pmet_MA-R01684_REV => 3alpha,7alpha-dihydroxy-5beta-cholestan-26-al + H+ + NADH  (cytosol)
   Genes: Adh4

307. (reversible) (No3)
   0.00011111 prot_P28474 + pmet_MA-R01684_REV => 3alpha,7alpha-dihydroxy-5beta-cholestan-26-al + H+ + NADH  (cytosol)
   Genes: Adh5

308. (reversible) (No4)
   0.00038742 prot_Q64437 + pmet_MA-R01684_REV => 3alpha,7alpha-dihydroxy-5beta-cholestan-26-al + H+ + NADH  (cytosol)
   Genes: Adh7

309. (reversible) (No5)
   5.0505e-06 prot_Q8R0N6 + pmet_MA-R01684_REV => 3alpha,7alpha-dihydroxy-5beta-cholestan-26-al + H+ + NADH  (cytosol)
   Genes: Adhfe1

310. (No1)
   cholesterol [endoplasmic reticulum] + H+ [endoplasmic reticulum] + NADPH [endoplasmic reticulum] + O2 [endoplasmic reticulum] + 0.041646 prot_Q9Z0F5 [cytosol] => 25-hydroxycholesterol [endoplasmic reticulum] + H2O [endoplasmic reticulum] + NADP+ [endoplasmic reticulum]
   Genes: Ch25h

311. (No1)
   cholesterol [endoplasmic reticulum] + H+ [endoplasmic reticulum] + NADPH [endoplasmic reticulum] + O2 [endoplasmic reticulum] + 0.041646 prot_Q9Z0F5 [cytosol] => 20-hydroxycholesterol [endoplasmic reticulum] + H2O [endoplasmic reticulum] + NADP+ [endoplasmic reticulum]
   Genes: Ch25h

312. (arm)
   20-hydroxycholesterol + NAD+ => pmet_MA-R01783  (endoplasmic reticulum)
   Genes: Hsd3b1 or Hsd3b6

313. (No1)
   0.0023148 prot_P24815 [cytosol] + pmet_MA-R01783 [endoplasmic reticulum] => 7alpha-hydroxycholest-4-en-3-one [endoplasmic reticulum] + H+ [endoplasmic reticulum] + NADH [endoplasmic reticulum]
   Genes: Hsd3b1

314. (No2)
   0.0023148 prot_O35469 [cytosol] + pmet_MA-R01783 [endoplasmic reticulum] => 7alpha-hydroxycholest-4-en-3-one [endoplasmic reticulum] + H+ [endoplasmic reticulum] + NADH [endoplasmic reticulum]
   Genes: Hsd3b6

315. (No1)
   cholesterol [mitochondria] + H+ [mitochondria] + NADPH [mitochondria] + O2 [mitochondria] + 0.041646 prot_Q9Z0F5 [cytosol] => 26-hydroxycholesterol [mitochondria] + H2O [mitochondria] + NADP+ [mitochondria]
   Genes: Ch25h

316. RE2814M, EC 3.5.1.14
   26-hydroxycholesterol + NAD+ => H+ + NADH + 7alpha-hydroxycholest-4-en-3-one  (mitochondria)

317. 3Alpha-Hydroxysteroid 3-Dehydrogenase (Si-Specific) (reversible), EC 1.1.1.50
   2 H+ + 2 NADPH + 7alpha-hydroxycholest-4-en-3-one => 5beta-cholestane-3alpha,7alpha-diol + 2 NADP+  (mitochondria)

318. 3Alpha-Hydroxysteroid 3-Dehydrogenase (Si-Specific), EC 1.1.1.50
   5beta-cholestane-3alpha,7alpha-diol + 2 NADP+ => 2 H+ + 2 NADPH + 7alpha-hydroxycholest-4-en-3-one  (mitochondria)

319. RE2814M (reversible), EC 3.5.1.14
   H+ + NADH + 7alpha-hydroxycholest-4-en-3-one => 26-hydroxycholesterol + NAD+  (mitochondria)

320. (No1)
   26-hydroxycholesterol [mitochondria] + NADP+ [mitochondria] + 0.00046296 prot_Q9DBG1 [cytosol] => 3beta-hydroxy-5-cholestenal [mitochondria] + H+ [mitochondria] + NADPH [mitochondria]
   Genes: Cyp27a1

321. (No1)
   3beta-hydroxy-5-cholestenal [mitochondria] + H2O [mitochondria] + NADP+ [mitochondria] + 0.00046296 prot_Q9DBG1 [cytosol] => 3beta-hydroxy-5-cholestene-27-oate [mitochondria] + 2 H+ [mitochondria] + NADPH [mitochondria]
   Genes: Cyp27a1

322. (No1)
   3beta-hydroxy-5-cholestene-27-oate [mitochondria] + H+ [mitochondria] + NADPH [mitochondria] + O2 [mitochondria] + 0.00046296 prot_Q9DBG1 [cytosol] => 3beta,7alpha-dihydroxy-5-cholestenoate [mitochondria] + H2O [mitochondria] + NADP+ [mitochondria]
   Genes: Cyp27a1

323. (No1)
   3beta,7alpha-dihydroxy-5-cholestenoate [mitochondria] + NADP+ [mitochondria] + 0.00046296 prot_Q9DBG1 [cytosol] => 7alpha-hydroxy-3-oxo-4-cholestenoic acid [mitochondria] + H+ [mitochondria] + NADPH [mitochondria]
   Genes: Cyp27a1

324. (reversible) (No1)
   3beta-hydroxy-5-cholestene-27-oate [mitochondria] + 2 H+ [mitochondria] + NADPH [mitochondria] + 0.00046296 prot_Q9DBG1 [cytosol] => 3beta-hydroxy-5-cholestenal [mitochondria] + H2O [mitochondria] + NADP+ [mitochondria]
   Genes: Cyp27a1

325. (reversible) (No1)
   3beta-hydroxy-5-cholestenal [mitochondria] + H+ [mitochondria] + NADPH [mitochondria] + 0.00046296 prot_Q9DBG1 [cytosol] => 26-hydroxycholesterol [mitochondria] + NADP+ [mitochondria]
   Genes: Cyp27a1

326. (arm)
   26-hydroxycholesterol + H+ + NADPH + O2 => pmet_MA-R01798  (mitochondria)
   Genes: Cyp27a1 or Cyp2e1

327. (No1)
   0.00046296 prot_Q9DBG1 [cytosol] + pmet_MA-R01798 [mitochondria] => cholest-5-ene-3beta,7alpha,27-triol [mitochondria] + H2O [mitochondria] + NADP+ [mitochondria]
   Genes: Cyp27a1

328. (No1)
   cholest-5-ene-3beta,7alpha,27-triol [mitochondria] + H+ [mitochondria] + 2 NADPH [mitochondria] + 2 O2 [mitochondria] + 0.00046296 prot_Q9DBG1 [cytosol] => 3beta,7alpha-dihydroxy-5-cholestenoate [mitochondria] + 3 H2O [mitochondria] + 2 NADP+ [mitochondria]
   Genes: Cyp27a1

329. (No2)
   1.177e-05 prot_Q05421 [cytosol] + pmet_MA-R01798 [mitochondria] => cholest-5-ene-3beta,7alpha,27-triol [mitochondria] + H2O [mitochondria] + NADP+ [mitochondria]
   Genes: Cyp2e1

330. Steroid Delta-Isomerase (reversible) (arm)
   H+ + NADH + 7alpha-hydroxycholest-4-en-3-one => pmet_MA-R02881_REV  (mitochondria)
   Genes: Hsd3b1 or Hsd3b6

331. Steroid Delta-Isomerase (reversible) (No1)
   0.00016835 prot_P24815 [cytosol] + pmet_MA-R02881_REV [mitochondria] => NAD+ [mitochondria] + 20-hydroxycholesterol [mitochondria]
   Genes: Hsd3b1

332. Steroid Delta-Isomerase (arm)
   NAD+ + 20-hydroxycholesterol => pmet_MA-R02881  (mitochondria)
   Genes: Hsd3b1 or Hsd3b6

333. Steroid Delta-Isomerase (No1)
   0.0023148 prot_P24815 [cytosol] + pmet_MA-R02881 [mitochondria] => H+ [mitochondria] + NADH [mitochondria] + 7alpha-hydroxycholest-4-en-3-one [mitochondria]
   Genes: Hsd3b1

334. Steroid Delta-Isomerase (No2)
   0.0023148 prot_O35469 [cytosol] + pmet_MA-R02881 [mitochondria] => H+ [mitochondria] + NADH [mitochondria] + 7alpha-hydroxycholest-4-en-3-one [mitochondria]
   Genes: Hsd3b6

335. Steroid Delta-Isomerase (reversible) (No2)
   0.00016835 prot_O35469 [cytosol] + pmet_MA-R02881_REV [mitochondria] => NAD+ [mitochondria] + 20-hydroxycholesterol [mitochondria]
   Genes: Hsd3b6

336. (No1)
   5beta-cholestane-3alpha,7alpha-diol [mitochondria] + H+ [mitochondria] + NADPH [mitochondria] + O2 [mitochondria] + 0.00046296 prot_Q9DBG1 [cytosol] => 5beta-cholestane-3alpha,7alpha,26-triol [mitochondria] + H2O [mitochondria] + NADP+ [mitochondria]
   Genes: Cyp27a1

337. (No1)
   5beta-cholestane-3alpha,7alpha,26-triol [mitochondria] + NADP+ [mitochondria] + 0.00046296 prot_Q9DBG1 [cytosol] => 3alpha,7alpha-dihydroxy-5beta-cholestan-26-al [mitochondria] + H+ [mitochondria] + NADPH [mitochondria]
   Genes: Cyp27a1

338. (No1)
   3alpha,7alpha-dihydroxy-5beta-cholestan-26-al [mitochondria] + NADPH [mitochondria] + O2 [mitochondria] + 0.00046296 prot_Q9DBG1 [cytosol] => 3alpha,7alpha-dihydroxy-5beta-cholestanate [mitochondria] + H2O [mitochondria] + NADP+ [mitochondria]
   Genes: Cyp27a1

339. RE1807M (reversible) (No1)
   3alpha,7alpha-dihydroxy-5beta-cholestanate [mitochondria] + 2 H+ [mitochondria] + NADPH [mitochondria] + 0.00046296 prot_Q9DBG1 [cytosol] => 3alpha,7alpha-dihydroxy-5beta-cholestan-26-al [mitochondria] + H2O [mitochondria] + NADP+ [mitochondria]
   Genes: Cyp27a1

340. RE1807M (No1)
   3alpha,7alpha-dihydroxy-5beta-cholestan-26-al [mitochondria] + H2O [mitochondria] + NADP+ [mitochondria] + 0.00046296 prot_Q9DBG1 [cytosol] => 3alpha,7alpha-dihydroxy-5beta-cholestanate [mitochondria] + 2 H+ [mitochondria] + NADPH [mitochondria]
   Genes: Cyp27a1

341. RE1804M (reversible) (No1)
   3alpha,7alpha-dihydroxy-5beta-cholestan-26-al [mitochondria] + H+ [mitochondria] + NADH [mitochondria] + 0.00046296 prot_Q9DBG1 [cytosol] => 5beta-cholestane-3alpha,7alpha,26-triol [mitochondria] + NAD+ [mitochondria]
   Genes: Cyp27a1

342. 5-Beta-Cytochrome P450, Family 27, Subfamily A, Polypeptide 1 (No1)
   5beta-cholestane-3alpha,7alpha,26-triol [mitochondria] + H+ [mitochondria] + NADPH [mitochondria] + O2 [mitochondria] + 0.00046296 prot_Q9DBG1 [cytosol] => 3alpha,7alpha-dihydroxy-5beta-cholestan-26-al [mitochondria] + 2 H2O [mitochondria] + NADP+ [mitochondria]
   Genes: Cyp27a1

343. RE1804M (No1)
   5beta-cholestane-3alpha,7alpha,26-triol [mitochondria] + NAD+ [mitochondria] + 0.00046296 prot_Q9DBG1 [cytosol] => 3alpha,7alpha-dihydroxy-5beta-cholestan-26-al [mitochondria] + H+ [mitochondria] + NADH [mitochondria]
   Genes: Cyp27a1

344. (No1)
   5beta-cholestane-3alpha,7alpha-diol [mitochondria] + H+ [mitochondria] + NADPH [mitochondria] + O2 [mitochondria] + 0.00046296 prot_Q9DBG1 [cytosol] => 5beta-cholestane-3alpha,7alpha,27-triol [mitochondria] + H2O [mitochondria] + NADP+ [mitochondria]
   Genes: Cyp27a1

345. (No1)
   5beta-cholestane-3alpha,7alpha,27-triol [mitochondria] + NAD+ [mitochondria] + 0.00046296 prot_Q9DBG1 [cytosol] => 3alpha,7alpha-dihydroxy-5beta-cholestan-27-al [mitochondria] + H+ [mitochondria] + NADH [mitochondria]
   Genes: Cyp27a1

346. (No1)
   3alpha,7alpha-dihydroxy-5beta-cholestan-27-al [mitochondria] + H2O [mitochondria] + NADP+ [mitochondria] + 0.00046296 prot_Q9DBG1 [cytosol] => 3alpha,7alpha-dihydroxy-5beta-cholestanate [mitochondria] + 2 H+ [mitochondria] + NADPH [mitochondria]
   Genes: Cyp27a1

347. (No1)
   cholesterol [endoplasmic reticulum] + H+ [endoplasmic reticulum] + NADPH [endoplasmic reticulum] + O2 [endoplasmic reticulum] + 0.041646 prot_Q9Z0F5 [cytosol] => 26-hydroxycholesterol [endoplasmic reticulum] + H2O [endoplasmic reticulum] + NADP+ [endoplasmic reticulum]
   Genes: Ch25h

348. MA-R01787
   26-hydroxycholesterol + NAD+ => 7alpha-hydroxycholest-4-en-3-one + H+ + NADH  (endoplasmic reticulum)

349. Oxysterol 7Alpha-Hydroxylase (No1)
   26-hydroxycholesterol [endoplasmic reticulum] + H+ [endoplasmic reticulum] + NADPH [endoplasmic reticulum] + O2 [endoplasmic reticulum] + 0.0084175 prot_Q60991 [cytosol] => H2O [endoplasmic reticulum] + NADP+ [endoplasmic reticulum] + cholest-5-ene-3beta,7alpha,27-triol [endoplasmic reticulum]
   Genes: Cyp7b1

350. (No1)
   cholesterol + H+ + NADPH + O2 + 0.041646 prot_Q9Z0F5 => 26-hydroxycholesterol + H2O + NADP+  (cytosol)
   Genes: Ch25h

351. RE1827C, EC 5.3.3.1
   26-hydroxycholesterol + NADP+ => H+ + NADPH + 3beta-hydroxy-5-cholestenal  (cytosol)

352. RE1830C, EC 1.14.13.67
   H2O + NADP+ + 3beta-hydroxy-5-cholestenal => 2 H+ + NADPH + 3beta-hydroxy-5-cholestene-27-oate  (cytosol)

353. RE1828C
   H+ + NADPH + O2 + 3beta-hydroxy-5-cholestene-27-oate => H2O + NADP+ + 3beta,7alpha-dihydroxy-5-cholestenoate  (cytosol)

354. RE1830C (reversible), EC 1.14.13.67
   2 H+ + NADPH + 3beta-hydroxy-5-cholestene-27-oate => H2O + NADP+ + 3beta-hydroxy-5-cholestenal  (cytosol)

355. RE1827C (reversible), EC 5.3.3.1
   H+ + NADPH + 3beta-hydroxy-5-cholestenal => 26-hydroxycholesterol + NADP+  (cytosol)

356. (arm)
   26-hydroxycholesterol + H+ + NADPH + O2 => pmet_MA-R01797  (cytosol)
   Genes: Cyp27a1 or Cyp2e1

357. (No1)
   0.00046296 prot_Q9DBG1 + pmet_MA-R01797 => cholest-5-ene-3beta,7alpha,27-triol + H2O + NADP+  (cytosol)
   Genes: Cyp27a1

358. (No2)
   1.177e-05 prot_Q05421 + pmet_MA-R01797 => cholest-5-ene-3beta,7alpha,27-triol + H2O + NADP+  (cytosol)
   Genes: Cyp2e1

359. (No1)
   5beta-cholestan-3alpha,7alpha,12alpha-triol [endoplasmic reticulum] + H+ [endoplasmic reticulum] + NADPH [endoplasmic reticulum] + O2 [endoplasmic reticulum] + 0.00010808 prot_Q64464 [cytosol] => 5beta-cholestane-3alpha,7alpha,12alpha,25-tetrol [endoplasmic reticulum] + H2O [endoplasmic reticulum] + NADP+ [endoplasmic reticulum]
   Genes: Cyp3a13

360. (No1)
   5beta-cholestane-3alpha,7alpha,12alpha,25-tetrol [endoplasmic reticulum] + H+ [endoplasmic reticulum] + NADPH [endoplasmic reticulum] + O2 [endoplasmic reticulum] + 0.00046296 prot_Q9DBG1 [cytosol] => 5beta-cholestane-3alpha,7alpha,12alpha,24s,25-pentol [endoplasmic reticulum] + H2O [endoplasmic reticulum] + NADP+ [endoplasmic reticulum]
   Genes: Cyp27a1

361. (reversible) (arm)
   5beta-cholestane-3alpha,7alpha,12alpha,24s,25-pentol + NADP+ => pmet_MA-R01813_REV  (endoplasmic reticulum)
   Genes: Adh5 or Akr1b8 or Akr1c20 or Akr1c6 or Bdh2 or Cbr4 or Ctbp1 or Dhrs2 or H2-Ke6 or Hsd11b2 or Hsd17b11 or Hsd17b14 or Hsd3b7 or Htatip2 or Mdh1b or Rdh10 or Rdh12 or Rdh13 or Rdh14 or Sdr16c5 or Sdr42e1 or Sdr9c7 or Wwox

362. (reversible) (No1)
   1.292e-06 prot_P28474 [cytosol] + pmet_MA-R01813_REV [endoplasmic reticulum] => 3alpha,7alpha,12alpha,25-tetrahydroxy-5beta-cholestane-24-one [endoplasmic reticulum] + H+ [endoplasmic reticulum] + NADPH [endoplasmic reticulum]
   Genes: Adh5

363. (arm)
   3alpha,7alpha,12alpha,25-tetrahydroxy-5beta-cholestane-24-one + H+ + NADPH => pmet_MA-R01813  (endoplasmic reticulum)
   Genes: Adh5 or Akr1b8 or Akr1c20 or Akr1c6 or Bdh2 or Cbr4 or Ctbp1 or Dhrs2 or H2-Ke6 or Hsd11b2 or Hsd17b11 or Hsd17b14 or Hsd3b7 or Htatip2 or Mdh1b or Rdh10 or Rdh12 or Rdh13 or Rdh14 or Sdr16c5 or Sdr42e1 or Sdr9c7 or Wwox

364. (No1)
   1.292e-06 prot_P28474 [cytosol] + pmet_MA-R01813 [endoplasmic reticulum] => 5beta-cholestane-3alpha,7alpha,12alpha,24s,25-pentol [endoplasmic reticulum] + NADP+ [endoplasmic reticulum]
   Genes: Adh5

365. (No2)
   1.9425e-06 prot_P45377 [cytosol] + pmet_MA-R01813 [endoplasmic reticulum] => 5beta-cholestane-3alpha,7alpha,12alpha,24s,25-pentol [endoplasmic reticulum] + NADP+ [endoplasmic reticulum]
   Genes: Akr1b8

366. (No3)
   8.1699e-06 prot_P70694 [cytosol] + pmet_MA-R01813 [endoplasmic reticulum] => 5beta-cholestane-3alpha,7alpha,12alpha,24s,25-pentol [endoplasmic reticulum] + NADP+ [endoplasmic reticulum]
   Genes: Akr1c6

367. (No4)
   8.1699e-06 prot_Q8JZV9 [cytosol] + pmet_MA-R01813 [endoplasmic reticulum] => 5beta-cholestane-3alpha,7alpha,12alpha,24s,25-pentol [endoplasmic reticulum] + NADP+ [endoplasmic reticulum]
   Genes: Bdh2

368. (No5)
   8.1699e-06 prot_Q91VT4 [cytosol] + pmet_MA-R01813 [endoplasmic reticulum] => 5beta-cholestane-3alpha,7alpha,12alpha,24s,25-pentol [endoplasmic reticulum] + NADP+ [endoplasmic reticulum]
   Genes: Cbr4

369. (No6)
   8.1699e-06 prot_O88712 [cytosol] + pmet_MA-R01813 [endoplasmic reticulum] => 5beta-cholestane-3alpha,7alpha,12alpha,24s,25-pentol [endoplasmic reticulum] + NADP+ [endoplasmic reticulum]
   Genes: Ctbp1

370. (No7)
   6.6138e-05 prot_P50171 [cytosol] + pmet_MA-R01813 [endoplasmic reticulum] => 5beta-cholestane-3alpha,7alpha,12alpha,24s,25-pentol [endoplasmic reticulum] + NADP+ [endoplasmic reticulum]

371. (No8)
   8.1699e-06 prot_P51661 [cytosol] + pmet_MA-R01813 [endoplasmic reticulum] => 5beta-cholestane-3alpha,7alpha,12alpha,24s,25-pentol [endoplasmic reticulum] + NADP+ [endoplasmic reticulum]
   Genes: H2-Ke6

372. (No9)
   6.6138e-05 prot_Q9EQ06 [cytosol] + pmet_MA-R01813 [endoplasmic reticulum] => 5beta-cholestane-3alpha,7alpha,12alpha,24s,25-pentol [endoplasmic reticulum] + NADP+ [endoplasmic reticulum]
   Genes: Hsd11b2

373. (No10)
   8.1699e-06 prot_Q9EQC1 [cytosol] + pmet_MA-R01813 [endoplasmic reticulum] => 5beta-cholestane-3alpha,7alpha,12alpha,24s,25-pentol [endoplasmic reticulum] + NADP+ [endoplasmic reticulum]
   Genes: Hsd17b11

374. (No11)
   8.1699e-06 prot_Q9Z2G9 [cytosol] + pmet_MA-R01813 [endoplasmic reticulum] => 5beta-cholestane-3alpha,7alpha,12alpha,24s,25-pentol [endoplasmic reticulum] + NADP+ [endoplasmic reticulum]

375. (No12)
   8.1699e-06 prot_Q5F204 [cytosol] + pmet_MA-R01813 [endoplasmic reticulum] => 5beta-cholestane-3alpha,7alpha,12alpha,24s,25-pentol [endoplasmic reticulum] + NADP+ [endoplasmic reticulum]
   Genes: Hsd3b7

376. (No13)
   0.00092593 prot_Q8VCH7 [cytosol] + pmet_MA-R01813 [endoplasmic reticulum] => 5beta-cholestane-3alpha,7alpha,12alpha,24s,25-pentol [endoplasmic reticulum] + NADP+ [endoplasmic reticulum]
   Genes: Htatip2

377. (No14)
   0.00092593 prot_Q8BYK4 [cytosol] + pmet_MA-R01813 [endoplasmic reticulum] => 5beta-cholestane-3alpha,7alpha,12alpha,24s,25-pentol [endoplasmic reticulum] + NADP+ [endoplasmic reticulum]
   Genes: Mdh1b

378. (No15)
   0.00092593 prot_Q8CEE7 [cytosol] + pmet_MA-R01813 [endoplasmic reticulum] => 5beta-cholestane-3alpha,7alpha,12alpha,24s,25-pentol [endoplasmic reticulum] + NADP+ [endoplasmic reticulum]
   Genes: Rdh10

379. (No16)
   0.00092593 prot_Q9ERI6 [cytosol] + pmet_MA-R01813 [endoplasmic reticulum] => 5beta-cholestane-3alpha,7alpha,12alpha,24s,25-pentol [endoplasmic reticulum] + NADP+ [endoplasmic reticulum]
   Genes: Rdh12